One subsystem of modelKMX_BGL (edkerk/pcSecYeastSpecies), a genome-scale metabolic model of an organism or community that the file does not name: 21465 reactions and 269 genes (part 26 of 97).
The model file names no subsystems; reactions are grouped by the subsystem or pathway that their identifiers have in BiGG, VMH, KEGG or MetaCyc, so a group may be only a fragment of its pathway.

3939. KLMA_60067_COPII_common_ERGLA_Ypt1p_Uso1p_bug1p_Bet3p_Bet5p_Trs20p_Trs23p_Trs31p_Trs33p COPII fusion
   H2O [cytoplasm] + GTP [cytoplasm] + KLMA 60067 COP coated [cytoplasm] => H+ [cytoplasm] + phosphate [cytoplasm] + GDP [cytoplasm] + KLMA_60067[Golgi] [Golgi]

3940. KLMA_60070_OG_M1_ERNG_FLI_NG_Cwh41p_complex ER Glycan trimming I
   4 H2O[endoplasmic reticulum] + KLMA_60070_OG_M1_G3M9 [endoplasmic reticulum] => 4 D-glucose[endoplasmic reticulum] + KLMA_60070_OG_M1_G2M9 [endoplasmic reticulum]

3941. KLMA_60070_OG_M1_ERNG_FLII_NG_Rot2p_complex ER Glycan trimming II
   4 H2O[endoplasmic reticulum] + KLMA_60070_OG_M1_G2M9 [endoplasmic reticulum] => 4 D-glucose[endoplasmic reticulum] + KLMA_60070_OG_M1_G1M9 [endoplasmic reticulum]

3942. KLMA_60070_OG_M1_ERNG_FLIII_NG_Rot2p_complex ER Glycan trimming III
   4 H2O[endoplasmic reticulum] + KLMA_60070_OG_M1_G1M9 [endoplasmic reticulum] => 4 D-glucose[endoplasmic reticulum] + KLMA_60070_OG_M1_M9 [endoplasmic reticulum]

3943. KLMA_60070_OG_M1_ERNG_FLIV_NG_Mns1p_complex ER demanosylation I
   4 H2O[endoplasmic reticulum] + KLMA_60070_OG_M1_M9 [endoplasmic reticulum] => 4 D-mannose [endoplasmic reticulum] + KLMA_60070_OG_M1_M8 [endoplasmic reticulum]

3944. KLMA_60070_OG_M1_M8_COPII_TransM_ERGL1B_sec_Sec12p_Sar1p_Sec23p_Sec24p_Bet1p_Bos1p_complex Pre budding complex forming for soluble proteins
   H2O[endoplasmic reticulum] + GTP [endoplasmic reticulum] + KLMA_60070_OG_M1_M8 [endoplasmic reticulum] => H+[endoplasmic reticulum] + GDP [endoplasmic reticulum] + phosphate [endoplasmic reticulum] + KLMA_60070_OG_M1_M8_COP_coated [endoplasmic reticulum]

3945. KLMA_60070_OG_M1_M8_COPII_common_ERGLA_Sec12p_Sar1p_Sec23p_Sec24p_Erv29p COPII formation
   KLMA_60070_OG_M1_M8_COP_coated [endoplasmic reticulum] => KLMA 60070 OG M1 M8 COP coated [cytoplasm]

3946. KLMA_60070_OG_M1_M8_COPII_common_ERGLA_Ypt1p_Uso1p_bug1p_Bet3p_Bet5p_Trs20p_Trs23p_Trs31p_Trs33p COPII fusion
   H2O [cytoplasm] + GTP [cytoplasm] + KLMA 60070 OG M1 M8 COP coated [cytoplasm] => H+ [cytoplasm] + phosphate [cytoplasm] + GDP [cytoplasm] + KLMA 60070 OG M1 M8[Golgi] [Golgi]

3947. KLMA 60070 OG M1 M9 ERAD misfold sec Kar2p complex
   18 H2O[endoplasmic reticulum] + 18 ATP [endoplasmic reticulum] + KLMA_60070_OG_M1_M9 [endoplasmic reticulum] => 18 H+[endoplasmic reticulum] + 18 phosphate [endoplasmic reticulum] + 18 ADP [endoplasmic reticulum] + KLMA_60070_OG_M1_M9_misf [endoplasmic reticulum]

3948. KLMA_30234_GPI_the luminal part of the protein is attached to a GPI anchor via a phosphoethanolaminethe luminal part of the protein is attached to a GPI anchor via a phosphoethanolamine_GPIR_complex
   6-O-2-O-((2-aminoethyl)phosphoryl)-alpha-D-mannosyl-(1-2)-{alpha-D-mannosyl-2-O-((2-aminoethyl)phosphoryl)-(1-2)-alpha-D-mannosyl-(1-6)-2-O-((2-aminoethyl)phosphoryl)-alpha-D-mannosyl-(1-4)-alpha-D-glucosaminyl}-O-acyl-1-phosphatidyl-1D-myo-inositol [endoplasmic reticulum] + KLMA_30234 [endoplasmic reticulum] => H2O[endoplasmic reticulum] + KLMA_30234_GPI_G1 [endoplasmic reticulum]

3949. KLMA_30234_GPI_removes the acyl chain from the inositol_Bst1p
   KLMA_30234_GPI_G1 [endoplasmic reticulum] => palmitate [endoplasmic reticulum membrane] + KLMA_30234_GPI_G2 [endoplasmic reticulum]

3950. KLMA_60070_OG_M1_M9_ER demanosylation_s_ERAD3A_sec_Mns1p_complex
   4 H2O[endoplasmic reticulum] + KLMA_60070_OG_M1_M9_misf_G1 [endoplasmic reticulum] => 4 D-mannose [endoplasmic reticulum] + KLMA_60070_OG_M1_M9_misf_G2 [endoplasmic reticulum]

3951. KLMA_60070_OG_M1_M9_ERNG_FL_NG_Htm1p_Pdi1P complex ER demanosylation
   4 H2O[endoplasmic reticulum] + KLMA_60070_OG_M1_M9_misf_G2 [endoplasmic reticulum] => 4 D-mannose [endoplasmic reticulum] + KLMA_60070_OG_M1_M9_misf_G3 [endoplasmic reticulum]

3952. KLMA 60070 OG M1 M9 cycle accumulation sec acc kar2p complex
   180 H2O[endoplasmic reticulum] + 180 ATP [endoplasmic reticulum] + KLMA_60070_OG_M1_M9_misf2 [endoplasmic reticulum] => 180 H+[endoplasmic reticulum] + 180 phosphate [endoplasmic reticulum] + 180 ADP [endoplasmic reticulum] + KLMA_60070_OG_M1_M9_misfolding_acc [endoplasmic reticulum]

3953. KLMA 60074 ERAD misfold sec Kar2p complex
   15 H2O[endoplasmic reticulum] + 15 ATP [endoplasmic reticulum] + KLMA_60074 [endoplasmic reticulum] => 15 H+[endoplasmic reticulum] + 15 phosphate [endoplasmic reticulum] + 15 ADP [endoplasmic reticulum] + KLMA_60074_misf [endoplasmic reticulum]

3954. KLMA 60074 cycle accumulation sec acc kar2p complex
   150 H2O[endoplasmic reticulum] + 150 ATP [endoplasmic reticulum] + KLMA_60074_misf2 [endoplasmic reticulum] => 150 H+[endoplasmic reticulum] + 150 phosphate [endoplasmic reticulum] + 150 ADP [endoplasmic reticulum] + KLMA_60074_misfolding_acc [endoplasmic reticulum]

3955. KLMA_60074_COPII_TransM_ERGL1B_sec_Sec12p_Sar1p_Sec23p_Sec24p_Bet1p_Bos1p_complex Pre budding complex forming for soluble proteins
   H2O[endoplasmic reticulum] + GTP [endoplasmic reticulum] + KLMA_60074 [endoplasmic reticulum] => H+[endoplasmic reticulum] + GDP [endoplasmic reticulum] + phosphate [endoplasmic reticulum] + KLMA_60074_COP_coated [endoplasmic reticulum]

3956. KLMA_60074_COPII_common_ERGLA_Sec12p_Sar1p_Sec23p_Sec24p_Erv29p COPII formation
   KLMA_60074_COP_coated [endoplasmic reticulum] => KLMA 60074 COP coated [cytoplasm]

3957. KLMA_60074_COPII_common_ERGLA_Ypt1p_Uso1p_bug1p_Bet3p_Bet5p_Trs20p_Trs23p_Trs31p_Trs33p COPII fusion
   H2O [cytoplasm] + GTP [cytoplasm] + KLMA 60074 COP coated [cytoplasm] => H+ [cytoplasm] + phosphate [cytoplasm] + GDP [cytoplasm] + KLMA_60074[Golgi] [Golgi]

3958. KLMA_60077_DSB_PDI_BIP_NEFS_complex Formation of folding complex with Kar2ATP and disulfide bond formation
   2.6 H2O[endoplasmic reticulum] + 2.6 ATP [endoplasmic reticulum] + KLMA_60077 [endoplasmic reticulum] => 2.6 H+[endoplasmic reticulum] + 2.6 phosphate [endoplasmic reticulum] + 2.6 ADP [endoplasmic reticulum] + KLMA_60077_Kar2ATPcplx [endoplasmic reticulum]

3959. KLMA 60077 DSB ERAD misfold sec Kar2p complex
   3 H2O[endoplasmic reticulum] + 3 ATP [endoplasmic reticulum] + KLMA_60077_DSB [endoplasmic reticulum] => 3 H+[endoplasmic reticulum] + 3 phosphate [endoplasmic reticulum] + 3 ADP [endoplasmic reticulum] + KLMA_60077_DSB_misf [endoplasmic reticulum]

3960. KLMA_60077_DSB_s_COPII_normal_ERGL1A_sec_Sec12p_Sar1p_Sec23p_Sec24p_Erv29p_Bet1p_Bos1p_complex Pre budding complex forming for soluble proteins
   H2O[endoplasmic reticulum] + GTP [endoplasmic reticulum] + KLMA_60077_DSB [endoplasmic reticulum] => H+[endoplasmic reticulum] + GDP [endoplasmic reticulum] + phosphate [endoplasmic reticulum] + KLMA_60077_DSB_COP_coated [endoplasmic reticulum]

3961. KLMA_60077_DSB_COPII_common_ERGLA_Sec12p_Sar1p_Sec23p_Sec24p_Erv29p COPII formation
   KLMA_60077_DSB_COP_coated [endoplasmic reticulum] => KLMA 60077 DSB COP coated [cytoplasm]

3962. KLMA_60077_DSB_COPII_common_ERGLA_Ypt1p_Uso1p_bug1p_Bet3p_Bet5p_Trs20p_Trs23p_Trs31p_Trs33p COPII fusion
   H2O [cytoplasm] + GTP [cytoplasm] + KLMA 60077 DSB COP coated [cytoplasm] => H+ [cytoplasm] + phosphate [cytoplasm] + GDP [cytoplasm] + KLMA 60077 DSB[Golgi] [Golgi]

3963. KLMA 60104 ERAD misfold sec Kar2p complex
   11 H2O[endoplasmic reticulum] + 11 ATP [endoplasmic reticulum] + KLMA_60104 [endoplasmic reticulum] => 11 H+[endoplasmic reticulum] + 11 phosphate [endoplasmic reticulum] + 11 ADP [endoplasmic reticulum] + KLMA_60104_misf [endoplasmic reticulum]

3964. KLMA 60104 cycle accumulation sec acc kar2p complex
   110 H2O[endoplasmic reticulum] + 110 ATP [endoplasmic reticulum] + KLMA_60104_misf2 [endoplasmic reticulum] => 110 H+[endoplasmic reticulum] + 110 phosphate [endoplasmic reticulum] + 110 ADP [endoplasmic reticulum] + KLMA_60104_misfolding_acc [endoplasmic reticulum]

3965. KLMA_60104_s_COPII_normal_ERGL1A_sec_Sec12p_Sar1p_Sec23p_Sec24p_Erv29p_Bet1p_Bos1p_complex Pre budding complex forming for soluble proteins
   H2O[endoplasmic reticulum] + GTP [endoplasmic reticulum] + KLMA_60104 [endoplasmic reticulum] => H+[endoplasmic reticulum] + GDP [endoplasmic reticulum] + phosphate [endoplasmic reticulum] + KLMA_60104_COP_coated [endoplasmic reticulum]

3966. KLMA_60104_COPII_common_ERGLA_Sec12p_Sar1p_Sec23p_Sec24p_Erv29p COPII formation
   KLMA_60104_COP_coated [endoplasmic reticulum] => KLMA 60104 COP coated [cytoplasm]

3967. KLMA_60104_COPII_common_ERGLA_Ypt1p_Uso1p_bug1p_Bet3p_Bet5p_Trs20p_Trs23p_Trs31p_Trs33p COPII fusion
   H2O [cytoplasm] + GTP [cytoplasm] + KLMA 60104 COP coated [cytoplasm] => H+ [cytoplasm] + phosphate [cytoplasm] + GDP [cytoplasm] + KLMA_60104[Golgi] [Golgi]

3968. KLMA_60113_ERNG_FLI_NG_Cwh41p_complex ER Glycan trimming I
   2 H2O[endoplasmic reticulum] + KLMA_60113_G3M9 [endoplasmic reticulum] => 2 D-glucose[endoplasmic reticulum] + KLMA_60113_G2M9 [endoplasmic reticulum]

3969. KLMA_60113_ERNG_FLII_NG_Rot2p_complex ER Glycan trimming II
   2 H2O[endoplasmic reticulum] + KLMA_60113_G2M9 [endoplasmic reticulum] => 2 D-glucose[endoplasmic reticulum] + KLMA_60113_G1M9 [endoplasmic reticulum]

3970. KLMA_60113_ERNG_FLIII_NG_Rot2p_complex ER Glycan trimming III
   2 H2O[endoplasmic reticulum] + KLMA_60113_G1M9 [endoplasmic reticulum] => 2 D-glucose[endoplasmic reticulum] + KLMA_60113_M9 [endoplasmic reticulum]

3971. KLMA_60113_ERNG_FLIV_NG_Mns1p_complex ER demanosylation I
   2 H2O[endoplasmic reticulum] + KLMA_60113_M9 [endoplasmic reticulum] => 2 D-mannose [endoplasmic reticulum] + KLMA_60113_M8 [endoplasmic reticulum]

3972. KLMA_60113_M8_COPII_TransM_ERGL1B_sec_Sec12p_Sar1p_Sec23p_Sec24p_Bet1p_Bos1p_complex Pre budding complex forming for soluble proteins
   H2O[endoplasmic reticulum] + GTP [endoplasmic reticulum] + KLMA_60113_M8 [endoplasmic reticulum] => H+[endoplasmic reticulum] + GDP [endoplasmic reticulum] + phosphate [endoplasmic reticulum] + KLMA_60113_M8_COP_coated [endoplasmic reticulum]

3973. KLMA_60113_M8_COPII_common_ERGLA_Sec12p_Sar1p_Sec23p_Sec24p_Erv29p COPII formation
   KLMA_60113_M8_COP_coated [endoplasmic reticulum] => KLMA 60113 M8 COP coated [cytoplasm]

3974. KLMA_60113_M8_COPII_common_ERGLA_Ypt1p_Uso1p_bug1p_Bet3p_Bet5p_Trs20p_Trs23p_Trs31p_Trs33p COPII fusion
   H2O [cytoplasm] + GTP [cytoplasm] + KLMA 60113 M8 COP coated [cytoplasm] => H+ [cytoplasm] + phosphate [cytoplasm] + GDP [cytoplasm] + KLMA 60113 M8[Golgi] [Golgi]

3975. KLMA 60113 M9 ERAD misfold sec Kar2p complex
   10 H2O[endoplasmic reticulum] + 10 ATP [endoplasmic reticulum] + KLMA_60113_M9 [endoplasmic reticulum] => 10 H+[endoplasmic reticulum] + 10 phosphate [endoplasmic reticulum] + 10 ADP [endoplasmic reticulum] + KLMA_60113_M9_misf [endoplasmic reticulum]

3976. KLMA_60113_M9_ER demanosylation_s_ERAD3A_sec_Mns1p_complex
   2 H2O[endoplasmic reticulum] + KLMA_60113_M9_misf_G1 [endoplasmic reticulum] => 2 D-mannose [endoplasmic reticulum] + KLMA_60113_M9_misf_G2 [endoplasmic reticulum]

3977. KLMA_60113_M9_ERNG_FL_NG_Htm1p_Pdi1P complex ER demanosylation
   2 H2O[endoplasmic reticulum] + KLMA_60113_M9_misf_G2 [endoplasmic reticulum] => 2 D-mannose [endoplasmic reticulum] + KLMA_60113_M9_misf_G3 [endoplasmic reticulum]

3978. KLMA 60113 M9 cycle accumulation sec acc kar2p complex
   100 H2O[endoplasmic reticulum] + 100 ATP [endoplasmic reticulum] + KLMA_60113_M9_misf2 [endoplasmic reticulum] => 100 H+[endoplasmic reticulum] + 100 phosphate [endoplasmic reticulum] + 100 ADP [endoplasmic reticulum] + KLMA_60113_M9_misfolding_acc [endoplasmic reticulum]

3979. KLMA 60164 ERAD misfold sec Kar2p complex
   7 H2O[endoplasmic reticulum] + 7 ATP [endoplasmic reticulum] + KLMA_60164 [endoplasmic reticulum] => 7 H+[endoplasmic reticulum] + 7 phosphate [endoplasmic reticulum] + 7 ADP [endoplasmic reticulum] + KLMA_60164_misf [endoplasmic reticulum]

3980. KLMA 60164 cycle accumulation sec acc kar2p complex
   70 H2O[endoplasmic reticulum] + 70 ATP [endoplasmic reticulum] + KLMA_60164_misf2 [endoplasmic reticulum] => 70 H+[endoplasmic reticulum] + 70 phosphate [endoplasmic reticulum] + 70 ADP [endoplasmic reticulum] + KLMA_60164_misfolding_acc [endoplasmic reticulum]

3981. KLMA_60164_s_COPII_normal_ERGL1A_sec_Sec12p_Sar1p_Sec23p_Sec24p_Erv29p_Bet1p_Bos1p_complex Pre budding complex forming for soluble proteins
   H2O[endoplasmic reticulum] + GTP [endoplasmic reticulum] + KLMA_60164 [endoplasmic reticulum] => H+[endoplasmic reticulum] + GDP [endoplasmic reticulum] + phosphate [endoplasmic reticulum] + KLMA_60164_COP_coated [endoplasmic reticulum]

3982. KLMA_60164_COPII_common_ERGLA_Sec12p_Sar1p_Sec23p_Sec24p_Erv29p COPII formation
   KLMA_60164_COP_coated [endoplasmic reticulum] => KLMA 60164 COP coated [cytoplasm]

3983. KLMA_60164_COPII_common_ERGLA_Ypt1p_Uso1p_bug1p_Bet3p_Bet5p_Trs20p_Trs23p_Trs31p_Trs33p COPII fusion
   H2O [cytoplasm] + GTP [cytoplasm] + KLMA 60164 COP coated [cytoplasm] => H+ [cytoplasm] + phosphate [cytoplasm] + GDP [cytoplasm] + KLMA_60164[Golgi] [Golgi]

3984. KLMA_60180_ERNG_FLI_NG_Cwh41p_complex ER Glycan trimming I
   H2O[endoplasmic reticulum] + KLMA_60180_G3M9 [endoplasmic reticulum] => D-glucose[endoplasmic reticulum] + KLMA_60180_G2M9 [endoplasmic reticulum]

3985. KLMA_60180_ERNG_FLII_NG_Rot2p_complex ER Glycan trimming II
   H2O[endoplasmic reticulum] + KLMA_60180_G2M9 [endoplasmic reticulum] => D-glucose[endoplasmic reticulum] + KLMA_60180_G1M9 [endoplasmic reticulum]

3986. KLMA_60180_ERNG_FLIII_NG_Rot2p_complex ER Glycan trimming III
   H2O[endoplasmic reticulum] + KLMA_60180_G1M9 [endoplasmic reticulum] => D-glucose[endoplasmic reticulum] + KLMA_60180_M9 [endoplasmic reticulum]

3987. KLMA_60180_ERNG_FLIV_NG_Mns1p_complex ER demanosylation I
   H2O[endoplasmic reticulum] + KLMA_60180_M9 [endoplasmic reticulum] => D-mannose [endoplasmic reticulum] + KLMA_60180_M8 [endoplasmic reticulum]

3988. KLMA_60180_M8_COPII_TransM_ERGL1B_sec_Sec12p_Sar1p_Sec23p_Sec24p_Bet1p_Bos1p_complex Pre budding complex forming for soluble proteins
   H2O[endoplasmic reticulum] + GTP [endoplasmic reticulum] + KLMA_60180_M8 [endoplasmic reticulum] => H+[endoplasmic reticulum] + GDP [endoplasmic reticulum] + phosphate [endoplasmic reticulum] + KLMA_60180_M8_COP_coated [endoplasmic reticulum]

3989. KLMA_60180_M8_COPII_common_ERGLA_Sec12p_Sar1p_Sec23p_Sec24p_Erv29p COPII formation
   KLMA_60180_M8_COP_coated [endoplasmic reticulum] => KLMA 60180 M8 COP coated [cytoplasm]

3990. KLMA_60180_M8_COPII_common_ERGLA_Ypt1p_Uso1p_bug1p_Bet3p_Bet5p_Trs20p_Trs23p_Trs31p_Trs33p COPII fusion
   H2O [cytoplasm] + GTP [cytoplasm] + KLMA 60180 M8 COP coated [cytoplasm] => H+ [cytoplasm] + phosphate [cytoplasm] + GDP [cytoplasm] + KLMA 60180 M8[Golgi] [Golgi]

3991. KLMA 60180 M9 ERAD misfold sec Kar2p complex
   15 H2O[endoplasmic reticulum] + 15 ATP [endoplasmic reticulum] + KLMA_60180_M9 [endoplasmic reticulum] => 15 H+[endoplasmic reticulum] + 15 phosphate [endoplasmic reticulum] + 15 ADP [endoplasmic reticulum] + KLMA_60180_M9_misf [endoplasmic reticulum]

3992. KLMA_60180_M9_ER demanosylation_s_ERAD3A_sec_Mns1p_complex
   H2O[endoplasmic reticulum] + KLMA_60180_M9_misf_G1 [endoplasmic reticulum] => D-mannose [endoplasmic reticulum] + KLMA_60180_M9_misf_G2 [endoplasmic reticulum]

3993. KLMA_60180_M9_ERNG_FL_NG_Htm1p_Pdi1P complex ER demanosylation
   H2O[endoplasmic reticulum] + KLMA_60180_M9_misf_G2 [endoplasmic reticulum] => D-mannose [endoplasmic reticulum] + KLMA_60180_M9_misf_G3 [endoplasmic reticulum]

3994. KLMA 60180 M9 cycle accumulation sec acc kar2p complex
   150 H2O[endoplasmic reticulum] + 150 ATP [endoplasmic reticulum] + KLMA_60180_M9_misf2 [endoplasmic reticulum] => 150 H+[endoplasmic reticulum] + 150 phosphate [endoplasmic reticulum] + 150 ADP [endoplasmic reticulum] + KLMA_60180_M9_misfolding_acc [endoplasmic reticulum]

3995. KLMA_60181_ERNG_FLI_NG_Cwh41p_complex ER Glycan trimming I
   4 H2O[endoplasmic reticulum] + KLMA_60181_G3M9 [endoplasmic reticulum] => 4 D-glucose[endoplasmic reticulum] + KLMA_60181_G2M9 [endoplasmic reticulum]

3996. KLMA_60181_ERNG_FLII_NG_Rot2p_complex ER Glycan trimming II
   4 H2O[endoplasmic reticulum] + KLMA_60181_G2M9 [endoplasmic reticulum] => 4 D-glucose[endoplasmic reticulum] + KLMA_60181_G1M9 [endoplasmic reticulum]

3997. KLMA_60181_ERNG_FLIII_NG_Rot2p_complex ER Glycan trimming III
   4 H2O[endoplasmic reticulum] + KLMA_60181_G1M9 [endoplasmic reticulum] => 4 D-glucose[endoplasmic reticulum] + KLMA_60181_M9 [endoplasmic reticulum]

3998. KLMA_60181_ERNG_FLIV_NG_Mns1p_complex ER demanosylation I
   4 H2O[endoplasmic reticulum] + KLMA_60181_M9 [endoplasmic reticulum] => 4 D-mannose [endoplasmic reticulum] + KLMA_60181_M8 [endoplasmic reticulum]

3999. KLMA_60181_M8_s_COPII_normal_ERGL1A_sec_Sec12p_Sar1p_Sec23p_Sec24p_Erv29p_Bet1p_Bos1p_complex Pre budding complex forming for soluble proteins
   H2O[endoplasmic reticulum] + GTP [endoplasmic reticulum] + KLMA_60181_M8 [endoplasmic reticulum] => H+[endoplasmic reticulum] + GDP [endoplasmic reticulum] + phosphate [endoplasmic reticulum] + KLMA_60181_M8_COP_coated [endoplasmic reticulum]

4000. KLMA_60181_M8_COPII_common_ERGLA_Sec12p_Sar1p_Sec23p_Sec24p_Erv29p COPII formation
   KLMA_60181_M8_COP_coated [endoplasmic reticulum] => KLMA 60181 M8 COP coated [cytoplasm]

4001. KLMA_60181_M8_COPII_common_ERGLA_Ypt1p_Uso1p_bug1p_Bet3p_Bet5p_Trs20p_Trs23p_Trs31p_Trs33p COPII fusion
   H2O [cytoplasm] + GTP [cytoplasm] + KLMA 60181 M8 COP coated [cytoplasm] => H+ [cytoplasm] + phosphate [cytoplasm] + GDP [cytoplasm] + KLMA 60181 M8[Golgi] [Golgi]

4002. KLMA 60181 M9 ERAD misfold sec Kar2p complex
   11 H2O[endoplasmic reticulum] + 11 ATP [endoplasmic reticulum] + KLMA_60181_M9 [endoplasmic reticulum] => 11 H+[endoplasmic reticulum] + 11 phosphate [endoplasmic reticulum] + 11 ADP [endoplasmic reticulum] + KLMA_60181_M9_misf [endoplasmic reticulum]

4003. KLMA_60181_M9_ER demanosylation_s_ERAD3A_sec_Mns1p_complex
   4 H2O[endoplasmic reticulum] + KLMA_60181_M9_misf_G1 [endoplasmic reticulum] => 4 D-mannose [endoplasmic reticulum] + KLMA_60181_M9_misf_G2 [endoplasmic reticulum]

4004. KLMA_60181_M9_ERNG_FL_NG_Htm1p_Pdi1P complex ER demanosylation
   4 H2O[endoplasmic reticulum] + KLMA_60181_M9_misf_G2 [endoplasmic reticulum] => 4 D-mannose [endoplasmic reticulum] + KLMA_60181_M9_misf_G3 [endoplasmic reticulum]

4005. KLMA 60181 M9 cycle accumulation sec acc kar2p complex
   110 H2O[endoplasmic reticulum] + 110 ATP [endoplasmic reticulum] + KLMA_60181_M9_misf2 [endoplasmic reticulum] => 110 H+[endoplasmic reticulum] + 110 phosphate [endoplasmic reticulum] + 110 ADP [endoplasmic reticulum] + KLMA_60181_M9_misfolding_acc [endoplasmic reticulum]

4006. KLMA_60187_OG_M1_ERNG_FLI_NG_Cwh41p_complex ER Glycan trimming I
   10 H2O[endoplasmic reticulum] + KLMA_60187_OG_M1_G3M9 [endoplasmic reticulum] => 10 D-glucose[endoplasmic reticulum] + KLMA_60187_OG_M1_G2M9 [endoplasmic reticulum]

4007. KLMA_60187_OG_M1_ERNG_FLII_NG_Rot2p_complex ER Glycan trimming II
   10 H2O[endoplasmic reticulum] + KLMA_60187_OG_M1_G2M9 [endoplasmic reticulum] => 10 D-glucose[endoplasmic reticulum] + KLMA_60187_OG_M1_G1M9 [endoplasmic reticulum]

4008. KLMA_60187_OG_M1_ERNG_FLIII_NG_Rot2p_complex ER Glycan trimming III
   10 H2O[endoplasmic reticulum] + KLMA_60187_OG_M1_G1M9 [endoplasmic reticulum] => 10 D-glucose[endoplasmic reticulum] + KLMA_60187_OG_M1_M9 [endoplasmic reticulum]

4009. KLMA_60187_OG_M1_ERNG_FLIV_NG_Mns1p_complex ER demanosylation I
   10 H2O[endoplasmic reticulum] + KLMA_60187_OG_M1_M9 [endoplasmic reticulum] => 10 D-mannose [endoplasmic reticulum] + KLMA_60187_OG_M1_M8 [endoplasmic reticulum]

4010. KLMA_60187_OG_M1_M8_COPII_TransM_ERGL1B_sec_Sec12p_Sar1p_Sec23p_Sec24p_Bet1p_Bos1p_complex Pre budding complex forming for soluble proteins
   H2O[endoplasmic reticulum] + GTP [endoplasmic reticulum] + KLMA_60187_OG_M1_M8 [endoplasmic reticulum] => H+[endoplasmic reticulum] + GDP [endoplasmic reticulum] + phosphate [endoplasmic reticulum] + KLMA_60187_OG_M1_M8_COP_coated [endoplasmic reticulum]

4011. KLMA_60187_OG_M1_M8_COPII_common_ERGLA_Sec12p_Sar1p_Sec23p_Sec24p_Erv29p COPII formation
   KLMA_60187_OG_M1_M8_COP_coated [endoplasmic reticulum] => KLMA 60187 OG M1 M8 COP coated [cytoplasm]

4012. KLMA_60187_OG_M1_M8_COPII_common_ERGLA_Ypt1p_Uso1p_bug1p_Bet3p_Bet5p_Trs20p_Trs23p_Trs31p_Trs33p COPII fusion
   H2O [cytoplasm] + GTP [cytoplasm] + KLMA 60187 OG M1 M8 COP coated [cytoplasm] => H+ [cytoplasm] + phosphate [cytoplasm] + GDP [cytoplasm] + KLMA 60187 OG M1 M8[Golgi] [Golgi]

4013. KLMA 60187 OG M1 M9 ERAD misfold sec Kar2p complex
   16 H2O[endoplasmic reticulum] + 16 ATP [endoplasmic reticulum] + KLMA_60187_OG_M1_M9 [endoplasmic reticulum] => 16 H+[endoplasmic reticulum] + 16 phosphate [endoplasmic reticulum] + 16 ADP [endoplasmic reticulum] + KLMA_60187_OG_M1_M9_misf [endoplasmic reticulum]

4014. KLMA_60187_OG_M1_M9_ER demanosylation_s_ERAD3A_sec_Mns1p_complex
   10 H2O[endoplasmic reticulum] + KLMA_60187_OG_M1_M9_misf_G1 [endoplasmic reticulum] => 10 D-mannose [endoplasmic reticulum] + KLMA_60187_OG_M1_M9_misf_G2 [endoplasmic reticulum]

4015. KLMA_60187_OG_M1_M9_ERNG_FL_NG_Htm1p_Pdi1P complex ER demanosylation
   10 H2O[endoplasmic reticulum] + KLMA_60187_OG_M1_M9_misf_G2 [endoplasmic reticulum] => 10 D-mannose [endoplasmic reticulum] + KLMA_60187_OG_M1_M9_misf_G3 [endoplasmic reticulum]

4016. KLMA_30485_GPI_the luminal part of the protein is attached to a GPI anchor via a phosphoethanolaminethe luminal part of the protein is attached to a GPI anchor via a phosphoethanolamine_GPIR_complex
   6-O-2-O-((2-aminoethyl)phosphoryl)-alpha-D-mannosyl-(1-2)-{alpha-D-mannosyl-2-O-((2-aminoethyl)phosphoryl)-(1-2)-alpha-D-mannosyl-(1-6)-2-O-((2-aminoethyl)phosphoryl)-alpha-D-mannosyl-(1-4)-alpha-D-glucosaminyl}-O-acyl-1-phosphatidyl-1D-myo-inositol [endoplasmic reticulum] + KLMA_30485 [endoplasmic reticulum] => H2O[endoplasmic reticulum] + KLMA_30485_GPI_G1 [endoplasmic reticulum]

4017. KLMA_30485_GPI_removes the acyl chain from the inositol_Bst1p
   KLMA_30485_GPI_G1 [endoplasmic reticulum] => palmitate [endoplasmic reticulum membrane] + KLMA_30485_GPI_G2 [endoplasmic reticulum]

4018. KLMA 60187 OG M1 M9 cycle accumulation sec acc kar2p complex
   160 H2O[endoplasmic reticulum] + 160 ATP [endoplasmic reticulum] + KLMA_60187_OG_M1_M9_misf2 [endoplasmic reticulum] => 160 H+[endoplasmic reticulum] + 160 phosphate [endoplasmic reticulum] + 160 ADP [endoplasmic reticulum] + KLMA_60187_OG_M1_M9_misfolding_acc [endoplasmic reticulum]

4019. KLMA 60192 ERAD misfold sec Kar2p complex
   22 H2O[endoplasmic reticulum] + 22 ATP [endoplasmic reticulum] + KLMA_60192 [endoplasmic reticulum] => 22 H+[endoplasmic reticulum] + 22 phosphate [endoplasmic reticulum] + 22 ADP [endoplasmic reticulum] + KLMA_60192_misf [endoplasmic reticulum]

4020. KLMA 60192 cycle accumulation sec acc kar2p complex
   220 H2O[endoplasmic reticulum] + 220 ATP [endoplasmic reticulum] + KLMA_60192_misf2 [endoplasmic reticulum] => 220 H+[endoplasmic reticulum] + 220 phosphate [endoplasmic reticulum] + 220 ADP [endoplasmic reticulum] + KLMA_60192_misfolding_acc [endoplasmic reticulum]

4021. KLMA_60192_COPII_TransM_ERGL1B_sec_Sec12p_Sar1p_Sec23p_Sec24p_Bet1p_Bos1p_complex Pre budding complex forming for soluble proteins
   H2O[endoplasmic reticulum] + GTP [endoplasmic reticulum] + KLMA_60192 [endoplasmic reticulum] => H+[endoplasmic reticulum] + GDP [endoplasmic reticulum] + phosphate [endoplasmic reticulum] + KLMA_60192_COP_coated [endoplasmic reticulum]

4022. KLMA_60192_COPII_common_ERGLA_Sec12p_Sar1p_Sec23p_Sec24p_Erv29p COPII formation
   KLMA_60192_COP_coated [endoplasmic reticulum] => KLMA 60192 COP coated [cytoplasm]

4023. KLMA_60192_COPII_common_ERGLA_Ypt1p_Uso1p_bug1p_Bet3p_Bet5p_Trs20p_Trs23p_Trs31p_Trs33p COPII fusion
   H2O [cytoplasm] + GTP [cytoplasm] + KLMA 60192 COP coated [cytoplasm] => H+ [cytoplasm] + phosphate [cytoplasm] + GDP [cytoplasm] + KLMA_60192[Golgi] [Golgi]

4024. KLMA 60198 ERAD misfold sec Kar2p complex
   2 H2O[endoplasmic reticulum] + 2 ATP [endoplasmic reticulum] + KLMA_60198 [endoplasmic reticulum] => 2 H+[endoplasmic reticulum] + 2 phosphate [endoplasmic reticulum] + 2 ADP [endoplasmic reticulum] + KLMA_60198_misf [endoplasmic reticulum]

4025. KLMA 60198 cycle accumulation sec acc kar2p complex
   20 H2O[endoplasmic reticulum] + 20 ATP [endoplasmic reticulum] + KLMA_60198_misf2 [endoplasmic reticulum] => 20 H+[endoplasmic reticulum] + 20 phosphate [endoplasmic reticulum] + 20 ADP [endoplasmic reticulum] + KLMA_60198_misfolding_acc [endoplasmic reticulum]

4026. KLMA_60198_COPII_TransM_ERGL1B_sec_Sec12p_Sar1p_Sec23p_Sec24p_Bet1p_Bos1p_complex Pre budding complex forming for soluble proteins
   H2O[endoplasmic reticulum] + GTP [endoplasmic reticulum] + KLMA_60198 [endoplasmic reticulum] => H+[endoplasmic reticulum] + GDP [endoplasmic reticulum] + phosphate [endoplasmic reticulum] + KLMA_60198_COP_coated [endoplasmic reticulum]

4027. KLMA_60198_COPII_common_ERGLA_Sec12p_Sar1p_Sec23p_Sec24p_Erv29p COPII formation
   KLMA_60198_COP_coated [endoplasmic reticulum] => KLMA 60198 COP coated [cytoplasm]

4028. KLMA_60198_COPII_common_ERGLA_Ypt1p_Uso1p_bug1p_Bet3p_Bet5p_Trs20p_Trs23p_Trs31p_Trs33p COPII fusion
   H2O [cytoplasm] + GTP [cytoplasm] + KLMA 60198 COP coated [cytoplasm] => H+ [cytoplasm] + phosphate [cytoplasm] + GDP [cytoplasm] + KLMA_60198[Golgi] [Golgi]

4029. KLMA 60221 ERAD misfold sec Kar2p complex
   14 H2O[endoplasmic reticulum] + 14 ATP [endoplasmic reticulum] + KLMA_60221 [endoplasmic reticulum] => 14 H+[endoplasmic reticulum] + 14 phosphate [endoplasmic reticulum] + 14 ADP [endoplasmic reticulum] + KLMA_60221_misf [endoplasmic reticulum]

4030. KLMA 60221 cycle accumulation sec acc kar2p complex
   140 H2O[endoplasmic reticulum] + 140 ATP [endoplasmic reticulum] + KLMA_60221_misf2 [endoplasmic reticulum] => 140 H+[endoplasmic reticulum] + 140 phosphate [endoplasmic reticulum] + 140 ADP [endoplasmic reticulum] + KLMA_60221_misfolding_acc [endoplasmic reticulum]

4031. KLMA_60221_COPII_TransM_ERGL1B_sec_Sec12p_Sar1p_Sec23p_Sec24p_Bet1p_Bos1p_complex Pre budding complex forming for soluble proteins
   H2O[endoplasmic reticulum] + GTP [endoplasmic reticulum] + KLMA_60221 [endoplasmic reticulum] => H+[endoplasmic reticulum] + GDP [endoplasmic reticulum] + phosphate [endoplasmic reticulum] + KLMA_60221_COP_coated [endoplasmic reticulum]

4032. KLMA_60221_COPII_common_ERGLA_Sec12p_Sar1p_Sec23p_Sec24p_Erv29p COPII formation
   KLMA_60221_COP_coated [endoplasmic reticulum] => KLMA 60221 COP coated [cytoplasm]

4033. KLMA_60221_COPII_common_ERGLA_Ypt1p_Uso1p_bug1p_Bet3p_Bet5p_Trs20p_Trs23p_Trs31p_Trs33p COPII fusion
   H2O [cytoplasm] + GTP [cytoplasm] + KLMA 60221 COP coated [cytoplasm] => H+ [cytoplasm] + phosphate [cytoplasm] + GDP [cytoplasm] + KLMA_60221[Golgi] [Golgi]

4034. KLMA_60256_ERNG_FLI_NG_Cwh41p_complex ER Glycan trimming I
   4 H2O[endoplasmic reticulum] + KLMA_60256_G3M9 [endoplasmic reticulum] => 4 D-glucose[endoplasmic reticulum] + KLMA_60256_G2M9 [endoplasmic reticulum]

4035. KLMA_60256_ERNG_FLII_NG_Rot2p_complex ER Glycan trimming II
   4 H2O[endoplasmic reticulum] + KLMA_60256_G2M9 [endoplasmic reticulum] => 4 D-glucose[endoplasmic reticulum] + KLMA_60256_G1M9 [endoplasmic reticulum]

4036. KLMA_60256_ERNG_FLIII_NG_Rot2p_complex ER Glycan trimming III
   4 H2O[endoplasmic reticulum] + KLMA_60256_G1M9 [endoplasmic reticulum] => 4 D-glucose[endoplasmic reticulum] + KLMA_60256_M9 [endoplasmic reticulum]

4037. KLMA_60256_ERNG_FLIV_NG_Mns1p_complex ER demanosylation I
   4 H2O[endoplasmic reticulum] + KLMA_60256_M9 [endoplasmic reticulum] => 4 D-mannose [endoplasmic reticulum] + KLMA_60256_M8 [endoplasmic reticulum]

4038. KLMA_60256_M8_COPII_TransM_ERGL1B_sec_Sec12p_Sar1p_Sec23p_Sec24p_Bet1p_Bos1p_complex Pre budding complex forming for soluble proteins
   H2O[endoplasmic reticulum] + GTP [endoplasmic reticulum] + KLMA_60256_M8 [endoplasmic reticulum] => H+[endoplasmic reticulum] + GDP [endoplasmic reticulum] + phosphate [endoplasmic reticulum] + KLMA_60256_M8_COP_coated [endoplasmic reticulum]

4039. KLMA_60256_M8_COPII_common_ERGLA_Sec12p_Sar1p_Sec23p_Sec24p_Erv29p COPII formation
   KLMA_60256_M8_COP_coated [endoplasmic reticulum] => KLMA 60256 M8 COP coated [cytoplasm]

4040. KLMA_60256_M8_COPII_common_ERGLA_Ypt1p_Uso1p_bug1p_Bet3p_Bet5p_Trs20p_Trs23p_Trs31p_Trs33p COPII fusion
   H2O [cytoplasm] + GTP [cytoplasm] + KLMA 60256 M8 COP coated [cytoplasm] => H+ [cytoplasm] + phosphate [cytoplasm] + GDP [cytoplasm] + KLMA 60256 M8[Golgi] [Golgi]

4041. KLMA 60256 M9 ERAD misfold sec Kar2p complex
   16 H2O[endoplasmic reticulum] + 16 ATP [endoplasmic reticulum] + KLMA_60256_M9 [endoplasmic reticulum] => 16 H+[endoplasmic reticulum] + 16 phosphate [endoplasmic reticulum] + 16 ADP [endoplasmic reticulum] + KLMA_60256_M9_misf [endoplasmic reticulum]

4042. KLMA_60256_M9_ER demanosylation_s_ERAD3A_sec_Mns1p_complex
   4 H2O[endoplasmic reticulum] + KLMA_60256_M9_misf_G1 [endoplasmic reticulum] => 4 D-mannose [endoplasmic reticulum] + KLMA_60256_M9_misf_G2 [endoplasmic reticulum]

4043. KLMA_60256_M9_ERNG_FL_NG_Htm1p_Pdi1P complex ER demanosylation
   4 H2O[endoplasmic reticulum] + KLMA_60256_M9_misf_G2 [endoplasmic reticulum] => 4 D-mannose [endoplasmic reticulum] + KLMA_60256_M9_misf_G3 [endoplasmic reticulum]

4044. KLMA 60256 M9 cycle accumulation sec acc kar2p complex
   160 H2O[endoplasmic reticulum] + 160 ATP [endoplasmic reticulum] + KLMA_60256_M9_misf2 [endoplasmic reticulum] => 160 H+[endoplasmic reticulum] + 160 phosphate [endoplasmic reticulum] + 160 ADP [endoplasmic reticulum] + KLMA_60256_M9_misfolding_acc [endoplasmic reticulum]

4045. KLMA_60263_ERNG_FLI_NG_Cwh41p_complex ER Glycan trimming I
   2 H2O[endoplasmic reticulum] + KLMA_60263_G3M9 [endoplasmic reticulum] => 2 D-glucose[endoplasmic reticulum] + KLMA_60263_G2M9 [endoplasmic reticulum]

4046. KLMA_60263_ERNG_FLII_NG_Rot2p_complex ER Glycan trimming II
   2 H2O[endoplasmic reticulum] + KLMA_60263_G2M9 [endoplasmic reticulum] => 2 D-glucose[endoplasmic reticulum] + KLMA_60263_G1M9 [endoplasmic reticulum]

4047. KLMA_60263_ERNG_FLIII_NG_Rot2p_complex ER Glycan trimming III
   2 H2O[endoplasmic reticulum] + KLMA_60263_G1M9 [endoplasmic reticulum] => 2 D-glucose[endoplasmic reticulum] + KLMA_60263_M9 [endoplasmic reticulum]

4048. KLMA_60263_ERNG_FLIV_NG_Mns1p_complex ER demanosylation I
   2 H2O[endoplasmic reticulum] + KLMA_60263_M9 [endoplasmic reticulum] => 2 D-mannose [endoplasmic reticulum] + KLMA_60263_M8 [endoplasmic reticulum]

4049. KLMA_60263_M8_COPII_TransM_ERGL1B_sec_Sec12p_Sar1p_Sec23p_Sec24p_Bet1p_Bos1p_complex Pre budding complex forming for soluble proteins
   H2O[endoplasmic reticulum] + GTP [endoplasmic reticulum] + KLMA_60263_M8 [endoplasmic reticulum] => H+[endoplasmic reticulum] + GDP [endoplasmic reticulum] + phosphate [endoplasmic reticulum] + KLMA_60263_M8_COP_coated [endoplasmic reticulum]

4050. KLMA_60263_M8_COPII_common_ERGLA_Sec12p_Sar1p_Sec23p_Sec24p_Erv29p COPII formation
   KLMA_60263_M8_COP_coated [endoplasmic reticulum] => KLMA 60263 M8 COP coated [cytoplasm]

4051. KLMA_60263_M8_COPII_common_ERGLA_Ypt1p_Uso1p_bug1p_Bet3p_Bet5p_Trs20p_Trs23p_Trs31p_Trs33p COPII fusion
   H2O [cytoplasm] + GTP [cytoplasm] + KLMA 60263 M8 COP coated [cytoplasm] => H+ [cytoplasm] + phosphate [cytoplasm] + GDP [cytoplasm] + KLMA 60263 M8[Golgi] [Golgi]

4052. KLMA 60263 M9 ERAD misfold sec Kar2p complex
   10 H2O[endoplasmic reticulum] + 10 ATP [endoplasmic reticulum] + KLMA_60263_M9 [endoplasmic reticulum] => 10 H+[endoplasmic reticulum] + 10 phosphate [endoplasmic reticulum] + 10 ADP [endoplasmic reticulum] + KLMA_60263_M9_misf [endoplasmic reticulum]

4053. KLMA_60263_M9_ER demanosylation_s_ERAD3A_sec_Mns1p_complex
   2 H2O[endoplasmic reticulum] + KLMA_60263_M9_misf_G1 [endoplasmic reticulum] => 2 D-mannose [endoplasmic reticulum] + KLMA_60263_M9_misf_G2 [endoplasmic reticulum]

4054. KLMA_60263_M9_ERNG_FL_NG_Htm1p_Pdi1P complex ER demanosylation
   2 H2O[endoplasmic reticulum] + KLMA_60263_M9_misf_G2 [endoplasmic reticulum] => 2 D-mannose [endoplasmic reticulum] + KLMA_60263_M9_misf_G3 [endoplasmic reticulum]

4055. KLMA 60263 M9 cycle accumulation sec acc kar2p complex
   100 H2O[endoplasmic reticulum] + 100 ATP [endoplasmic reticulum] + KLMA_60263_M9_misf2 [endoplasmic reticulum] => 100 H+[endoplasmic reticulum] + 100 phosphate [endoplasmic reticulum] + 100 ADP [endoplasmic reticulum] + KLMA_60263_M9_misfolding_acc [endoplasmic reticulum]

4056. KLMA 60275 ERAD misfold sec Kar2p complex
   11 H2O[endoplasmic reticulum] + 11 ATP [endoplasmic reticulum] + KLMA_60275 [endoplasmic reticulum] => 11 H+[endoplasmic reticulum] + 11 phosphate [endoplasmic reticulum] + 11 ADP [endoplasmic reticulum] + KLMA_60275_misf [endoplasmic reticulum]

4057. KLMA 60275 cycle accumulation sec acc kar2p complex
   110 H2O[endoplasmic reticulum] + 110 ATP [endoplasmic reticulum] + KLMA_60275_misf2 [endoplasmic reticulum] => 110 H+[endoplasmic reticulum] + 110 phosphate [endoplasmic reticulum] + 110 ADP [endoplasmic reticulum] + KLMA_60275_misfolding_acc [endoplasmic reticulum]

4058. KLMA_60275_COPII_TransM_ERGL1B_sec_Sec12p_Sar1p_Sec23p_Sec24p_Bet1p_Bos1p_complex Pre budding complex forming for soluble proteins
   H2O[endoplasmic reticulum] + GTP [endoplasmic reticulum] + KLMA_60275 [endoplasmic reticulum] => H+[endoplasmic reticulum] + GDP [endoplasmic reticulum] + phosphate [endoplasmic reticulum] + KLMA_60275_COP_coated [endoplasmic reticulum]

4059. KLMA_60275_COPII_common_ERGLA_Sec12p_Sar1p_Sec23p_Sec24p_Erv29p COPII formation
   KLMA_60275_COP_coated [endoplasmic reticulum] => KLMA 60275 COP coated [cytoplasm]

4060. KLMA_60275_COPII_common_ERGLA_Ypt1p_Uso1p_bug1p_Bet3p_Bet5p_Trs20p_Trs23p_Trs31p_Trs33p COPII fusion
   H2O [cytoplasm] + GTP [cytoplasm] + KLMA 60275 COP coated [cytoplasm] => H+ [cytoplasm] + phosphate [cytoplasm] + GDP [cytoplasm] + KLMA_60275[Golgi] [Golgi]

4061. KLMA_60281_GPI_removal of the unsaturated acyl chain at the sn-2 position of diacylglycerol to form lyso-GPI_Per1p
   H2O[endoplasmic reticulum] + KLMA_60281_GPI_G2 [endoplasmic reticulum] => oleate [endoplasmic reticulum] + KLMA_60281_GPI_G3 [endoplasmic reticulum]

4062. KLMA_60281_GPI_G6_M9_ER demanosylation_s_ERAD3A_sec_Mns1p_complex
   H2O[endoplasmic reticulum] + KLMA_60281_GPI_G6_M9_misf_G1 [endoplasmic reticulum] => D-mannose [endoplasmic reticulum] + KLMA_60281_GPI_G6_M9_misf_G2 [endoplasmic reticulum]

4063. KLMA_60281_GPI_G6_M9_ERNG_FL_NG_Htm1p_Pdi1P complex ER demanosylation
   H2O[endoplasmic reticulum] + KLMA_60281_GPI_G6_M9_misf_G2 [endoplasmic reticulum] => D-mannose [endoplasmic reticulum] + KLMA_60281_GPI_G6_M9_misf_G3 [endoplasmic reticulum]

4064. KLMA 60281 GPI G6 M9 GPImisfoldII
   H2O[endoplasmic reticulum] + KLMA_60281_GPI_G6_M9_misf_G3 [endoplasmic reticulum] => 6-O-2-O-alpha-D-mannosyl-(1-2)-{alpha-D-mannosyl-2-O-((2-aminoethyl)phosphoryl)-(1-2)-alpha-D-mannosyl-(1-6)-2-O-((2-aminoethyl)phosphoryl)-alpha-D-mannosyl-(1-4)-alpha-D-glucosaminyl}-O-inositol-P-ceramide C (C26) [endoplasmic reticulum] + KLMA_60281_GPI_G6_M9_misf_G4 [endoplasmic reticulum]

4065. KLMA 60281 GPI G6 M9 cycle accumulation sec acc kar2p complex
   100 H2O[endoplasmic reticulum] + 100 ATP [endoplasmic reticulum] + KLMA_60281_GPI_G6_M9_misf2 [endoplasmic reticulum] => 100 H+[endoplasmic reticulum] + 100 phosphate [endoplasmic reticulum] + 100 ADP [endoplasmic reticulum] + KLMA_60281_GPI_G6_M9_misfolding_acc [endoplasmic reticulum]

4066. KLMA 60294 ERAD misfold sec Kar2p complex
   5 H2O[endoplasmic reticulum] + 5 ATP [endoplasmic reticulum] + KLMA_60294 [endoplasmic reticulum] => 5 H+[endoplasmic reticulum] + 5 phosphate [endoplasmic reticulum] + 5 ADP [endoplasmic reticulum] + KLMA_60294_misf [endoplasmic reticulum]

4067. KLMA 60294 cycle accumulation sec acc kar2p complex
   50 H2O[endoplasmic reticulum] + 50 ATP [endoplasmic reticulum] + KLMA_60294_misf2 [endoplasmic reticulum] => 50 H+[endoplasmic reticulum] + 50 phosphate [endoplasmic reticulum] + 50 ADP [endoplasmic reticulum] + KLMA_60294_misfolding_acc [endoplasmic reticulum]

4068. KLMA_60294_COPII_TransM_ERGL1B_sec_Sec12p_Sar1p_Sec23p_Sec24p_Bet1p_Bos1p_complex Pre budding complex forming for soluble proteins
   H2O[endoplasmic reticulum] + GTP [endoplasmic reticulum] + KLMA_60294 [endoplasmic reticulum] => H+[endoplasmic reticulum] + GDP [endoplasmic reticulum] + phosphate [endoplasmic reticulum] + KLMA_60294_COP_coated [endoplasmic reticulum]

4069. KLMA_60294_COPII_common_ERGLA_Sec12p_Sar1p_Sec23p_Sec24p_Erv29p COPII formation
   KLMA_60294_COP_coated [endoplasmic reticulum] => KLMA 60294 COP coated [cytoplasm]

4070. KLMA_60294_COPII_common_ERGLA_Ypt1p_Uso1p_bug1p_Bet3p_Bet5p_Trs20p_Trs23p_Trs31p_Trs33p COPII fusion
   H2O [cytoplasm] + GTP [cytoplasm] + KLMA 60294 COP coated [cytoplasm] => H+ [cytoplasm] + phosphate [cytoplasm] + GDP [cytoplasm] + KLMA_60294[Golgi] [Golgi]

4071. KLMA_60323_ERNG_FLI_NG_Cwh41p_complex ER Glycan trimming I
   3 H2O[endoplasmic reticulum] + KLMA_60323_G3M9 [endoplasmic reticulum] => 3 D-glucose[endoplasmic reticulum] + KLMA_60323_G2M9 [endoplasmic reticulum]

4072. KLMA_60323_ERNG_FLII_NG_Rot2p_complex ER Glycan trimming II
   3 H2O[endoplasmic reticulum] + KLMA_60323_G2M9 [endoplasmic reticulum] => 3 D-glucose[endoplasmic reticulum] + KLMA_60323_G1M9 [endoplasmic reticulum]

4073. KLMA_60323_ERNG_FLIII_NG_Rot2p_complex ER Glycan trimming III
   3 H2O[endoplasmic reticulum] + KLMA_60323_G1M9 [endoplasmic reticulum] => 3 D-glucose[endoplasmic reticulum] + KLMA_60323_M9 [endoplasmic reticulum]

4074. KLMA_60323_ERNG_FLIV_NG_Mns1p_complex ER demanosylation I
   3 H2O[endoplasmic reticulum] + KLMA_60323_M9 [endoplasmic reticulum] => 3 D-mannose [endoplasmic reticulum] + KLMA_60323_M8 [endoplasmic reticulum]

4075. KLMA_60323_M8_COPII_TransM_ERGL1B_sec_Sec12p_Sar1p_Sec23p_Sec24p_Bet1p_Bos1p_complex Pre budding complex forming for soluble proteins
   H2O[endoplasmic reticulum] + GTP [endoplasmic reticulum] + KLMA_60323_M8 [endoplasmic reticulum] => H+[endoplasmic reticulum] + GDP [endoplasmic reticulum] + phosphate [endoplasmic reticulum] + KLMA_60323_M8_COP_coated [endoplasmic reticulum]

Subsystem: Transport